A KEGG organism pathway
Organism: Microbacterium sp. RG1 (Prokaryotes > Bacteria > Actinomycetota > Microbacterium)
Genes are placed on KEGG's reference pathway by orthology. The organism may not use every step.
Only part of this genome's gene assignments is listed here.

Genes
  recQ (EHF32_11445): ATP-dependent DNA helicase RecQ [K03654; EC 5.6.2.4]
  dnaK (EHF32_13235): molecular chaperone DnaK [K04043]
  groL (EHF32_07835): chaperonin GroEL [K04077; EC 5.6.1.7]
  ppk2 (EHF32_06385): polyphosphate kinase [K22468; EC 2.7.4.34]

The pathway described above: RNA degradation - Microbacterium sp. RG1
KEGG pathway mice03018
Class: Genetic Information Processing > Folding, sorting and degradation
